# Cardiolipin Biosynthesis CL(i-12:0/i-13:0/i-24:0/a-15:0)[rac] (SMP0382438)

Organism: Homo sapiens
Category: Metabolite Pathway / Metabolic

## Summary
Cardiolipin (CL) is an important component of the inner mitochondrial membrane where it constitutes about 20% of the total lipid composition. It is essential for the optimal function of numerous enzymes that are involved in mitochondrial energy metabolism (Wikipedia). Cardiolipin biosynthesis occurs mainly in the mitochondria, but there also exists an alternative synthesis route for CDP-diacylglycerol that takes place in the endoplasmic reticulum. This second route may supplement this pathway. All membrane-localized enzymes are coloured dark green in the image. First, dihydroxyacetone phosphate (or glycerone phosphate) from glycolysis is used by the cytosolic enzyme glycerol-3-phosphate dehydrogenase [NAD(+)] to synthesize sn-glycerol 3-phosphate. Second, the mitochondrial outer membrane enzyme glycerol-3-phosphate acyltransferase esterifies an acyl-group to the sn-1 position of sn-glycerol 3-phosphate to form 1-acyl-sn-glycerol 3-phosphate (lysophosphatidic acid or LPA). Third, the enzyme 1-acyl-sn-glycerol-3-phosphate acyltransferase converts LPA into phosphatidic acid (PA or 1,2-diacyl-sn-glycerol 3-phosphate) by esterifying an acyl-group to the sn-2 position of the glycerol backbone. PA is then transferred to the inner mitochondrial membrane to continue cardiolipin synthesis. Fourth, magnesium-dependent phosphatidate cytidylyltransferase catalyzes the conversion of PA into CDP-diacylglycerol. Fifth, CDP-diacylglycerol--glycerol-3-phosphate 3-phosphatidyltransferase synthesizes phosphatidylglycerophosphate (PGP). Sixth, phosphatidylglycerophosphatase and protein-tyrosine phosphatase dephosphorylates PGP to form phosphatidylglycerol (PG). Last, cardiolipin synthase catalyzes the synthesis of cardiolipin by transferring a phosphatidyl group from a second CDP-diacylglycerol to PG. It requires a divalent metal cation cofactor.

## Reactions among these elements
1. Dihydroxyacetone phosphate + NADH => Glycerol 3-phosphate + NAD; catalyst: Glycerol-3-phosphate dehydrogenase [NAD(+)], cytoplasmic (GPD1)
2. Isododecanoyl-CoA + Glycerol 3-phosphate => Coenzyme A + LysoPA(i-12:0/0:0); catalyst: Glycerol-3-phosphate acyltransferase (GPAM)
3. LysoPA(i-12:0/0:0) + Isotridecanoyl-CoA => PA(i-12:0/i-13:0) + Coenzyme A; catalyst: 1-Acyl-sn-glycerol-3-phosphate acyltransferase epsilon (AGPAT5)
4. Cytidine triphosphate + PA(i-12:0/i-13:0) => Pyrophosphate + CDP-DG(i-12:0/i-13:0); catalyst: Phosphatidate cytidylyltransferase 2 (CDS2)
5. CDP-DG(i-12:0/i-13:0) + Glycerol 3-phosphate => PGP(i-12:0/i-13:0) + Cytidine monophosphate; catalyst: CDP-diacylglycerol--glycerol-3-phosphate 3-phosphatidyltransferase, mitochondrial (PGS1)

## Proteins
Glycerol-3-phosphate dehydrogenase [NAD(+)], cytoplasmic (GPD1, P21695); 1-Acyl-sn-glycerol-3-phosphate acyltransferase epsilon (AGPAT5, Q9NUQ2); Phosphatidate cytidylyltransferase 2 (CDS2, O95674); CDP-diacylglycerol--glycerol-3-phosphate 3-phosphatidyltransferase, mitochondrial (PGS1, Q32NB8); Phosphatidylglycerophosphatase and protein-tyrosine phosphatase 1 (PTPMT1, Q8WUK0); Cardiolipin synthase (CRLS1, Q9UJA2); Glycerol-3-phosphate acyltransferase

## Genes in the diagram
GPAM

## Metabolites
CDP-DG(i-12:0/i-13:0); CDP-DG(i-24:0/a-15:0); Coenzyme A; Cytidine monophosphate; Cytidine triphosphate; Dihydroxyacetone phosphate; Glycerol 3-phosphate; Hydrogen Ion; Isododecanoyl-CoA; Isotridecanoyl-CoA; LysoPA(i-12:0/0:0); NAD; NADH; PA(i-12:0/i-13:0); PG(16:0/16:0); PGP(i-12:0/i-13:0); Phosphate; Pyrophosphate; Water

## References
PMID 16678169, PMID 21173190, PMID 22409430, PMID 16460752, PMID 24549054, PMID 7772607, PMID 14702039, PMID 17974005